Reactions with no subsystem in an organism or community that the file does not name
Subsystem of B_clarus (behzadk/ParaGEM), a genome-scale metabolic model of an organism or community that the file does not name. It holds 12 reactions and 7 genes.

- Reduced FMN + NADP+ => FMN + H+ + NADPH in the cytosol. NAD(P)H-flavin oxidoreductase (EC 1.5.1.39), no gene assigned.
- 5-Formamido-1-(5-phospho-D-ribosyl)imidazole-4-carboxamide => H2O + IMP in the cytosol. IMP cyclohydrolase (EC 3.5.4.10), encoded by EGF49414_1.
- Nicotinate D-ribonucleotide + Diphosphate <=> H+ + Nicotinate + 5-Phospho-alpha-D-ribose 1-diphosphate in the cytosol. Nicotinate phosphoribosyltransferase, no gene assigned.
- 3-Phospho-D-glyceroyl phosphate + ADP <=> 3-Phospho-D-glycerate + ATP in the cytosol. Phosphoglycerate kinase, encoded by EGF50712_1.
- 3-Phospho-D-glycerate <=> D-Glycerate 2-phosphate in the cytosol. Phosphoglycerate mutase (EC 5.4.2.12), encoded by EGF55114_1.
- D-Fructose => D-Glucose in the cytosol. Xylose isomerase (EC 5.3.1.5), encoded by EGF54042_1.
- L-Glutamate + Mercaptopyruvate => 2-Oxoglutarate + L-Cysteine in the cytosol. Cysteine transaminase irreversible (EC 2.6.1.3), no gene assigned.
- LL-2,6-Diaminoheptanedioate + 2-Oxoglutarate => L-Glutamate + H+ + H2O + 2,3,4,5-Tetrahydrodipicolinate in the cytosol. LL-diaminopimelate aminotransferase (EC 2.6.1.83), encoded by EGF49219_1.
- 0.00022315 10-Formyltetrahydrofolate [cytosol] + 0.514035 L-Alanine [cytosol] + 0.00022315 S-Adenosyl-L-methionine [cytosol] + 0.295991 L-Arginine [cytosol] + 0.241217 L-Asparagine [cytosol] + 0.241217 L-Aspartate [cytosol] + 54.1613 ATP [cytosol] + 0.00520851 Calcium [cytosol] + 0.00520851 Chloride [cytosol] + 0.000576388 CoA [cytosol] + 0.000100067 Co2+ [cytosol] + 0.133598 CTP [cytosol] + 0.000709478 Cu2+ [cytosol] + 0.0916417 L-Cysteine [cytosol] + 0.0261836 DATP [cytosol] + 0.0270352 DCTP [cytosol] + 0.0270352 DGTP [cytosol] + 0.0261836 DTTP [cytosol] + 0.00022315 FAD [cytosol] + 0.00671952 Fe2+ [cytosol] + 0.00781326 Fe3+ [cytosol] + 0.263337 L-Glutamine [cytosol] + 0.263337 L-Glutamate [cytosol] + 0.613051 Glycine [cytosol] + 0.215241 GTP [cytosol] + 48.6343 H2O [cytosol] + 0.0948018 L-Histidine [cytosol] + 0.290725 L-Isoleucine [cytosol] + 0.195325 Potassium [cytosol] + 0.0194691 KDO(2)-lipid IV(A) [periplasm] + 0.450835 L-Leucine [cytosol] + 0.343392 L-Lysine [cytosol] + 0.15379 L-Methionine [cytosol] + 0.00868085 Magnesium [cytosol] + 0.00022315 5,10-Methylenetetrahydrofolate [cytosol] + 0.000691466 Mn2+ [cytosol] + 0.000100067 Menaquinol 8 [cytosol] + 0.0139034 Two disacharide linked murein units, pentapeptide crosslinked tetrapeptide (A2pm->D-ala) (middle of chain) [periplasm] + 0.00183223 NAD+ [cytosol] + 0.000447301 NADP+ [cytosol] + 0.01788 Phosphatidylethanolamine (dihexadecanoyl, n-C16:0) [cytosol] + 0.045977 Phosphatidylethanolamine (dihexadecanoyl, n-C16:0) [periplasm] + 0.0541905 Phosphatidylethanolamine (dihexadec-9enoyl, n-C16:1) [cytosol] + 0.0210742 Phosphatidylethanolamine (dihexadec-9enoyl, n-C16:1) [periplasm] + 0.18539 L-Phenylalanine [cytosol] + 0.00022315 Protoheme [cytosol] + 0.221204 L-Proline [cytosol] + 0.00022315 Pyridoxal 5'-phosphate [cytosol] + 0.00022315 Riboflavin [cytosol] + 0.215937 L-Serine [cytosol] + 0.00022315 Siroheme [cytosol] + 0.00434092 Sulfate [cytosol] + 0.00022315 5,6,7,8-Tetrahydrofolate [cytosol] + 0.00022315 Thiamine diphosphate [cytosol] + 0.253858 L-Threonine [cytosol] + 0.0568813 L-Tryptophan [cytosol] + 0.137989 L-Tyrosine [cytosol] + 0.144201 UTP [cytosol] + 0.423447 L-Valine [cytosol] + 0.00034123 Zinc [cytosol] => 53.9864 ADP [cytosol] + 53.9864 H+ [cytosol] + 53.982 Phosphate [cytosol] + 0.774424 Diphosphate [cytosol]. Biomass reaction, no gene assigned.
- H+ + NADH + 2 NADP+ + Ferredoxin (reduced form 4:2) => NAD+ + 2 NADPH + Ferredoxin (oxidized form 4:2) in the cytosol. Ferredoxin : nadp reductase, encoded by EGF50860_1.
- CoA + Pyruvate + Ferredoxin (oxidized form 4:2) <=> Acetyl-CoA + CO2 + H+ + Ferredoxin (reduced form 4:2) in the cytosol. Pyruvate synthase, encoded by EGF50774_1.
- 2 S-Adenosyl-L-methionine + Coproporphyrinogen III + 2 NADPH + 2 Ferredoxin (oxidized form 4:2) => 2 CO2 + 2 5'-Deoxyadenosine + 2 H+ + 2 L-Methionine + 2 NADP+ + Protoporphyrinogen IX + 2 Ferredoxin (reduced form 4:2) in the cytosol. Oxygen Independent coproporphyrinogen-III oxidase, no gene assigned.